SRR22360815_bin.18 (ParkinsonLab/Chicken_microbiome): genome-scale metabolic model of an organism or community that the file does not name
File SRR22360815_UBA660_bin.18_corn_gapFilled_adapted.xml in the GitHub repository ParkinsonLab/Chicken_microbiome.
SRR22360815_bin.18_corn_absorbed_2fibre_gapFilled

The model has 649 reactions, 661 metabolites and 75 genes. Metabolites by compartment: cytosol 539, extracellular space 122.
The model file names no subsystems; reactions are grouped by the subsystem or pathway that their identifiers have in BiGG, VMH, KEGG or MetaCyc, so a group may be only a fragment of its pathway.

Subsystems (reactions, genes):
- Exchange and demand reactions: 124, 0
- Reactions with no subsystem: 90, 2
- Transport: 75, 12
- palmitate biosynthesis II (type II fatty acid synthase): 34, 2
- stearate biosynthesis II (bacteria and plants): 34, 2
- PWY-8279: 34, 2
- stearate biosynthesis IV: 34, 2
- octane oxidation: 33, 1
- oleate beta-oxidation: 33, 1
- long-chain fatty acid activation: 33, 1
- wax esters biosynthesis II: 33, 1
- long chain fatty acid ester synthesis (engineered): 33, 1
- fatty acid salvage: 33, 1
- methylglyoxal degradation III: 26, 1
- Purine metabolism: 20, 0
- Transport, extracellular: 17, 3
- Bifidobacterium shunt: 15, 6
- BIFIDOSHUNT2: 15, 6
- Porphyrin and chlorophyll metabolism: 13, 0
- tRNA charging: 12, 14
- Pyrimidine metabolism: 12, 0
- PEPTIDOGLYCANSYN-PWY2: 11, 8
- Calvin-Benson-Bassham cycle: 11, 3
- UDP-N-acetylmuramoyl-pentapeptide biosynthesis II (lysine-containing): 9, 7
- UDP-N-acetylmuramoyl-pentapeptide biosynthesis I (meso-diaminopimelate containing): 9, 7
- pentose phosphate pathway (non-oxidative branch): 9, 1
- pentose phosphate pathway (partial): 9, 1
- formaldehyde assimilation II (assimilatory RuMP Cycle): 9, 1
- pentose phosphate pathway (non-oxidative branch) II: 9, 1
- pyrimidine deoxyribonucleosides degradation: 9, 1
- Terpenoid backbone biosynthesis: 9, 0
- UDP-N-acetylmuramoyl-pentapeptide biosynthesis III (meso-diaminopimelate containing): 8, 6
- bile acid 7alpha-dehydroxylation: 8, 3
- bile acid 7beta-dehydroxylation: 8, 3
- BAI-PWY: 8, 3
- LNT-DEGRADATION: 7, 1
- Glycine, serine and threonine metabolism: 7, 0
- Transport, Mitochondrial: 7, 0
- heterolactic fermentation: 6, 5
- phosphate acquisition: 5, 1
- UTP and CTP de novo biosynthesis: 5, 2
- reductive glycine pathway of autotrophic CO2 fixation: 5, 4
- dTDP-L-rhamnose biosynthesis: 5, 1
- glucose and glucose-1-phosphate degradation: 5, 1
- glycogen degradation I: 5, 1
- glycogen biosynthesis I (from ADP-D-Glucose): 5, 1
- sucrose degradation II (sucrose synthase): 5, 1
- sucrose degradation IV (sucrose phosphorylase): 5, 1
- GDP-glucose biosynthesis: 5, 1
- streptomycin biosynthesis: 5, 1
- glycogen degradation II: 5, 1
- starch biosynthesis: 5, 1
- D-galactose degradation I (Leloir pathway): 5, 1
- UDP-alpha-D-glucose biosynthesis I: 5, 1
- glycogen biosynthesis III (from alpha-maltose 1-phosphate): 5, 1
- glucosylglycerol biosynthesis: 5, 1
- CDP-6-deoxy-D-gulose biosynthesis: 5, 1
- diethylphosphate degradation: 5, 1
- FOLATE-SYN-GS1: 5, 1
- NAD phosphorylation and dephosphorylation: 5, 1
- purine ribonucleosides degradation: 5, 2
- peptidoglycan maturation (meso-diaminopimelate containing): 5, 1
- Pantothenate and CoA biosynthesis: 5, 0
- Glycolysis / Gluconeogenesis: 5, 0
- Thiamine metabolism: 5, 0
- Arginine and proline metabolism: 5, 0
- Phenylalanine, tyrosine and tryptophan biosynthesis: 5, 0
- NAD salvage pathway I (PNC VI cycle): 4, 2
- purine nucleobases degradation II (anaerobic): 4, 3
- glycolysis III (from glucose): 4, 3
- gluconeogenesis I: 4, 3
- glycolysis I (from glucose 6-phosphate): 4, 3
- glycolysis II (from fructose 6-phosphate): 4, 3
- peptidoglycan recycling I: 4, 3
- iso-bile acids biosynthesis I: 4, 2
- bile acids 3-O-epimerization: 4, 2
- ISOBILE-BIOSYN: 4, 2
- Valine, leucine and isoleucine degradation: 4, 0
- L-asparagine biosynthesis I: 3, 1
- L-asparagine biosynthesis III (tRNA-dependent): 3, 2
- purine nucleobases degradation I (anaerobic): 3, 2
- ppGpp biosynthesis: 3, 2
- CMP-legionaminate biosynthesis I: 3, 2
- UDP-N-acetyl-D-glucosamine biosynthesis I: 3, 2
- reductive acetyl coenzyme A pathway I (homoacetogenic bacteria): 3, 2
- formate assimilation into 5,10-methylenetetrahydrofolate: 3, 2
- folate transformations I: 3, 2
- LWP-GS: 3, 2
- adenine and adenosine salvage I: 3, 1
- inosine 5'-phosphate degradation: 3, 1
- guanosine nucleotides degradation III: 3, 1
- adenine and adenosine salvage III: 3, 1
- adenine and adenosine salvage V: 3, 1
- guanine and guanosine salvage: 3, 1
- salinosporamide A biosynthesis: 3, 1
- fluoroacetate and fluorothreonine biosynthesis: 3, 1
- purine deoxyribonucleosides degradation I: 3, 1
- PWY-8440: 3, 1
- adenosine nucleotides degradation II: 3, 1
- xanthine and xanthosine salvage: 3, 1
- Inorganic Ion Transport and Metabolism: 3, 5
- Transport, Outer Membrane Porin: 3, 0
- Amino sugar and nucleotide sugar metabolism: 3, 0
- Pentose phosphate pathway: 3, 0
- Folate biosynthesis: 3, 0
- (aminomethyl)phosphonate degradation: 2, 1
- glyphosate degradation III: 2, 1
- L-methionine degradation I (to L-homocysteine): 2, 1
- S-adenosyl-L-methionine cycle II: 2, 1
- S-adenosyl-L-methionine salvage I: 2, 1
- S-adenosyl-L-methionine biosynthesis: 2, 1
- PWY-6151-GS: 2, 1
- SO4ASSIM-PWY2: 2, 1
- NAD biosynthesis from 2-amino-3-carboxymuconate semialdehyde: 2, 1
- NAD salvage pathway II (PNC IV cycle): 2, 1
- NAD de novo biosynthesis IV (anaerobic): 2, 1
- NAD de novo biosynthesis III: 2, 1
- NAD de novo biosynthesis I (from aspartate): 2, 1
- glutaminyl-tRNAgln biosynthesis via transamidation: 2, 2
- acetylene degradation: 2, 2
- ethanolamine utilization: 2, 2
- lactate fermentation to acetate, CO2 and hydrogen (Desulfovibrionales): 2, 2
- guanosine ribonucleotides de novo biosynthesis: 2, 1
- CMP phosphorylation: 2, 1
- UTP and CTP dephosphorylation II: 2, 1
- UTP and CTP dephosphorylation I: 2, 1
- formaldehyde assimilation I (serine pathway): 2, 1
- Entner-Doudoroff pathway III (semi-phosphorylative): 2, 1
- pyruvate fermentation to ethanol III: 2, 2
- (S)-propane-1,2-diol degradation: 2, 2
- pyruvate fermentation to butanol I: 2, 2
- 2'-deoxy-alpha-D-ribose 1-phosphate degradation: 2, 1
- N10-formyl-tetrahydrofolate biosynthesis: 2, 1
- formaldehyde oxidation VII (THF pathway): 2, 1
- pyrimidine ribonucleosides degradation: 2, 1
- 1,2-propanediol biosynthesis from lactate (engineered): 2, 1
- arsenate detoxification I: 2, 5
- molybdenum cofactor biosynthesis: 2, 2
- EXC-STARCH-N27: 2, 1
- iso-bile acids biosynthesis II: 2, 1
- L-alanine biosynthesis III: 2, 2
- molybdopterin biosynthesis: 2, 2
- thiazole component of thiamine diphosphate biosynthesis II: 2, 2
- thiazole component of thiamine diphosphate biosynthesis I: 2, 2
- [2Fe-2S] iron-sulfur cluster biosynthesis: 2, 2
- tRNA-uridine 2-thiolation and selenation (bacteria): 2, 2
- bis(guanylyl molybdopterin) cofactor sulfurylation: 2, 2
- cytidylyl molybdenum cofactor sulfurylation: 2, 2
- THIAZOLE-SYN-GS1: 2, 2
- Transport, Inner Membrane: 2, 0
- Nicotinate and nicotinamide metabolism: 2, 0
- Riboflavin metabolism: 2, 0
- Glutathione metabolism: 2, 0
- Nucleotide Salvage Pathway: 2, 0
- Glycerophospholipid metabolism: 2, 0
- Peptidoglycan biosynthesis: 2, 0
- thiazole biosynthesis II (aerobic bacteria): 2, 0
- ammonia assimilation cycle III: 1, 1
- L-arginine biosynthesis II (acetyl cycle): 1, 1
- L-glutamine degradation I: 1, 1
- L-glutamate biosynthesis I: 1, 1
- L-arginine biosynthesis III (via N-acetyl-L-citrulline): 1, 1
- UMP biosynthesis I: 1, 1
- L-arginine biosynthesis IV (archaebacteria): 1, 1
- UMP biosynthesis II: 1, 1
- UMP biosynthesis III: 1, 1
- L-lysine fermentation to acetate and butanoate: 1, 1
- gallate degradation III (anaerobic): 1, 1
- acetate and ATP formation from acetyl-CoA I: 1, 1
- pyruvate fermentation to acetate II: 1, 1
- glycine degradation (Stickland reaction): 1, 1
- (S)-lactate fermentation to propanoate, acetate and hydrogen: 1, 1
- glycine biosynthesis III: 1, 1
- L-asparagine biosynthesis II: 1, 1
- L-ornithine degradation II (Stickland reaction): 1, 1
- PWY-8187: 1, 1
- ARGDEGRAD-PWY2: 1, 1
- Dummy subsystem: 1, 1
- folate polyglutamylation: 1, 1
- ethanol degradation I: 1, 1
- L-tryptophan degradation V (side chain pathway): 1, 1
- L-valine degradation II: 1, 1
- pyruvate fermentation to ethanol I: 1, 1
- pyruvate fermentation to ethanol II: 1, 1
- ethanol degradation II: 1, 1
- 3-methylbutanol biosynthesis (engineered): 1, 1
- pyruvate fermentation to isobutanol (engineered): 1, 1
- butanol and isobutanol biosynthesis (engineered): 1, 1
- ethylene glycol biosynthesis (engineered): 1, 1
- erythritol biosynthesis I: 1, 1
- 4-oxopentanoate degradation: 1, 1
- tetrahydrofolate salvage from 5,10-methenyltetrahydrofolate: 1, 1
- GDP-mannose biosynthesis: 1, 1
- beta-(1,4)-mannan degradation: 1, 1
- beta-1,4-D-mannosyl-N-acetyl-D-glucosamine degradation: 1, 1
- pyridoxal 5'-phosphate biosynthesis I: 1, 1
- purine deoxyribonucleosides salvage: 1, 1
- PWY-8416: 1, 1
- L-threonine degradation I: 1, 1
- PI-ABC-TRANS: 1, 2
- arsenate detoxification III (mycothiol): 1, 3
- arsenate detoxification II: 1, 3
- roxarsone degradation I: 1, 3
- Transport, chloroplast: 1, 4
- pyruvate fermentation to butanoate: 1, 1
- reductive TCA cycle I: 1, 1
- incomplete reductive TCA cycle: 1, 1
- reductive TCA cycle II: 1, 1
- reductive monocarboxylic acid cycle: 1, 1
- pyruvate fermentation to acetone: 1, 1
- pyruvate fermentation to hexanol (engineered): 1, 1
- isopropanol biosynthesis (engineered): 1, 1
- PWY-8189: 1, 1
- PWY-8275: 1, 1
- PYR-ACCOA-FROX: 1, 1
- L-selenocysteine biosynthesis I (bacteria): 1, 1
- queuosine biosynthesis: 1, 1
- queuosine biosynthesis III (queuosine salvage): 1, 1
- acyl-[acyl-carrier protein] thioesterase pathway: 1, 1
- palmitoleate biosynthesis II (plants and bacteria): 1, 1
- cis-vaccenate biosynthesis: 1, 1
- palmitate biosynthesis I (type I fatty acid synthase): 1, 1
- palmitoleate biosynthesis I (from (5Z)-dodec-5-enoate): 1, 1
- bacterial bioluminescence: 1, 1
- mycobacterial sulfolipid biosynthesis: 1, 1
- anteiso-branched-chain fatty acid biosynthesis: 1, 1
- odd iso-branched-chain fatty acid biosynthesis: 1, 1
- even iso-branched-chain fatty acid biosynthesis: 1, 1
- alpha-diglucosyldiacylglycerol biosynthesis: 1, 1
- tetrapyrrole biosynthesis I (from glutamate): 1, 1
- Oxidative Phosphorylation: 1, 2
- Alanine, aspartate and glutamate metabolism: 1, 0
- D-Glutamine and D-glutamate metabolism: 1, 0
- superpathway of chorismate metabolism: 1, 0
- Fructose and mannose metabolism: 1, 0
- One carbon pool by folate: 1, 0
- L-leucine degradation I: 1, 0
- L-lysine biosynthesis I: 1, 0
- Pyruvate metabolism: 1, 0
- Propanoate metabolism: 1, 0
- L-isoleucine degradation I: 1, 0
- Lysine biosynthesis: 1, 0
- poly(ribitol phosphate) wall teichoic acid biosynthesis I (B. subtilis): 1, 0
- glycine betaine biosynthesis IV (from glycine): 1, 0
- Vitamin B6 metabolism: 1, 0
- Methane metabolism: 1, 0
- enterobacterial common antigen biosynthesis: 1, 0
- Xylene degradation: 1, 0
- superpathway of phospholipid biosynthesis I (bacteria): 1, 0
- Threonine and Lysine Metabolism: 1, 0
- Starch and sucrose metabolism: 1, 0
- Citrate cycle (TCA cycle): 1, 0
- 5'-deoxyadenosine degradation I: 1, 0

Biomass reaction Bacterial Gram-positive biomass reaction: 36.5026 H2O + 0.00516549 NADP + 0.00516549 NAD + 41.3099 ATP + 0.131709 L-Methionine + 0.00516549 S-Adenosyl-L-methionine + 0.302882 L-Glutamine + 0.302882 L-Glutamate + 0.31049 L-Alanine + 0.475007 Glycine + 0.0652348 GTP + 0.172125 L-Aspartate + 0.172125 L-Asparagine + 0.00516549 Riboflavin + 0.224428 L-Arginine + 0.0434226 UTP + 0.0401911 CTP + 0.00516549 Tetrahydrofolate + 0.00516549 10-Formyltetrahydrofolate + 0.00516549 CoA + 0.375631 L-Lysine + 0.00516549 TPP + 0.00516549 Heme + 0.00729432 Mn2+ + 0.00729432 Zn2+ + 0.00729432 Sulfate + 0.00516549 Putrescine + 0.00729432 Co2+ + 0.00516549 Spermidine + 0.00729432 fe3 + 0.00729432 Ca2+ + 0.00729432 Cu2+ + 0.00729432 Fe2+ + 0.0660921 L-Cysteine + 0.0950965 L-Histidine + 0.25153 L-Serine + 0.21682 L-Threonine + 0.0632392 L-Tryptophan + 0.00516549 ACP + 0.00729432 K+ + 0.00729432 Mg + 0.0142772 dATP + 0.0142772 TTP + 0.02779 dGTP + 0.02779 dCTP + 0.313819 L-Isoleucine + 0.403209 L-Leucine + 0.204458 L-Phenylalanine + 0.186865 L-Proline + 0.128856 L-Tyrosine + 0.357087 L-Valine + 0.00729432 Cl- + 0.00516549 GSH + 0.00516549 FAD + 0.00516549 5-Methyltetrahydrofolate + 0.00516549 Pyridoxal phosphate + 0.00516549 Calomide + 0.00516549 Siroheme + 0.00868944 Phosphatidylglycerol dioctadecanoyl + 0.00868944 Stearoylcardiolipin (B. subtilis) + 0.00868944 Diisoheptadecanoylphosphatidylglycerol + 0.00868944 Isoheptadecanoylcardiolipin (B. subtilis) + 0.00868944 Dianteisoheptadecanoylphosphatidylglycerol + 0.00868944 Anteisoheptadecanoylcardiolipin (B. subtilis) + 0.00868944 phosphatidylethanolamine dioctadecanoyl + 0.00868944 Dianteisoheptadecanoylphosphatidylethanolamine + 0.00868944 Diisoheptadecanoylphosphatidylethanolamine + 0.00189231 Bactoprenyl diphosphate + 0.00189231 tcam + 0.00189231 Peptidoglycan polymer (n subunits) + 0.00189231 glycerol teichoic acid (n=45), linked, unsubstituted + 0.00189231 glycerol teichoic acid (n=45), linked, D-ala substituted + 0.00189231 glycerol teichoic acid (n=45), linked, glucose substituted + 0.00189231 Stearoyllipoteichoic acid (n=24), linked, unsubstituted + 0.00189231 Isoheptadecanoyllipoteichoic acid (n=24), linked, unsubstituted + 0.00189231 Anteisoheptadecanoyllipoteichoic acid (n=24), linked, unsubstituted + 0.00189231 Stearoyllipoteichoic acid (n=24), linked, glucose substituted + 0.00189231 Isoheptadecanoyllipoteichoic acid (n=24), linked, glucose substituted + 0.00189231 Anteisoheptadecanoyllipoteichoic acid (n=24), linked, glucose substituted + 0.00189231 Stearoyllipoteichoic acid (n=24), linked, N-acetyl-D-glucosamine + 0.00189231 Isoheptadecanoyllipoteichoic acid (n=24), linked, N-acetyl-D-glucosamine + 0.00189231 Anteisoheptadecanoyllipoteichoic acid (n=24), linked, N-acetyl-D-glucosamine + 0.00189231 Stearoyllipoteichoic acid (n=24), linked, D-alanine substituted + 0.00189231 Isoheptadecanoyllipoteichoic acid (n=24), linked, D-alanine substituted + 0.00189231 Anteisoheptadecanoyllipoteichoic acid (n=24), linked, D-alanine substituted => 0.285898 PPi + 41.2497 Phosphate + 41.257 H+ + 41.257 ADP + 0.00516549 apo-ACP + 0.00516549 Dimethylbenzimidazole + 0.00516549 Cobinamide + 0.00756924 Peptidoglycan polymer (n-1 subunits) + Biomass